Core_model_1_0_0_alpha (Toepfer-Lab/C3-C4_spectrum): glycolysisI, gluconeogenesis, glycolysisIV(plantcytosol), formaldehydeassimilationIII(dihydroxyacetonecycle), Calvin-Benson-Basshamcycle
Organism: an organism or community that the file does not name
4 reactions.

- FRUCTOSE-16-DIPHOSPHATE <=> DIHYDROXY-ACETONE-PHOSPHATE + Glyceraldehyde3-phosphate in the cytoplasm. F16ALDOLASE-RXN:Fructose-bisphosphate aldolase (EC 4.1.2.13), no gene assigned.
- FRUCTOSE-16-DIPHOSPHATE <=> Glyceraldehyde3-phosphate + DIHYDROXY-ACETONE-PHOSPHATE in the plastid. F16ALDOLASE-RXN:Fructose-bisphosphate aldolase (EC 4.1.2.13), no gene assigned.
- 3-Phosphoglycerate + ATP <=> ADP + 1,3-Bisphospho-D-glycerate in the cytoplasm. PHOSGLYPHOS-RXN:Phosphoglycerate kinase (EC 2.7.2.3), no gene assigned.
- ATP + 3-Phosphoglycerate <=> 1,3-Bisphospho-D-glycerate + ADP in the plastid. PHOSGLYPHOS-RXN:Phosphoglycerate kinase (EC 2.7.2.3), no gene assigned.